Glutamate metabolism in Streptococcus pneumoniae GA47281
Subsystem of AGORA2 Streptococcus pneumoniae GA47281, a genome-scale metabolic model of Streptococcus pneumoniae GA47281, version 2.01. It holds 6 reactions and 5 genes.

1. glutamate racemase (GLUR), EC 5.1.1.3
   D-Glutamate <=> L-glutamate  (cytosol)
   Genes: 760831.3.1790.peg

2. L-Alanine Transaminase (ALATA_L), EC 2.6.1.2
   2-Oxoglutarate + L-alanine <=> L-glutamate + Pyruvate  (cytosol)
   Genes: 760831.3.1942.peg

3. Glutamine Synthetase (GLNS), EC 6.3.1.2
   ATP + L-glutamate + Ammonium => ADP + L-glutamine + H+ + phosphate  (cytosol)
   Genes: 760831.3.533_18.peg

4. L-Glutamate:NADP+ oxidoreductase (transaminating) (GLUOX), EC 1.4.1.13
   2 L-glutamate + NADP+ <=> 2-Oxoglutarate + L-glutamine + H+ + NADPH  (cytosol)
   Genes: unknown gene and SPAR90_RS10250

5. glutamate dehydrogenase (NADP) (GLUDy), EC 1.4.1.4
   L-glutamate + H2O + NADP+ <=> 2-Oxoglutarate + H+ + NADPH + Ammonium  (cytosol)
   Genes: 760831.3.1285_8.peg

6. 1-pyrroline-5-carboxylate dehydrogenase (P5CD), EC 1.5.1.12
   1-Pyrroline-5-carboxylate + 2 H2O + NAD+ => L-glutamate + H+ + NADH  (cytosol)